Cardiolipin Biosynthesis CL(18:0/22:5(4Z,7Z,10Z,13Z,16Z)/18:0/20:5(5Z,8Z,11Z,14Z,17Z)) (SMP0213361)

Organism: Homo sapiens
Category: Metabolite Pathway / Metabolic

Reactions among these elements:
1. Dihydroxyacetone phosphate + NADH => Glycerol 3-phosphate + NAD; catalyst: Glycerol-3-phosphate dehydrogenase [NAD(+)], cytoplasmic (GPD1)
2. LysoPA(18:0/0:0) + Osbondoyl-CoA => PA(18:0/22:5(4Z,7Z,10Z,13Z,16Z)) + Coenzyme A; catalyst: 1-Acyl-sn-glycerol-3-phosphate acyltransferase epsilon (AGPAT5)
3. Cytidine triphosphate + PA(18:0/22:5(4Z,7Z,10Z,13Z,16Z)) => Pyrophosphate + CDP-DG(18:0/22:5(4Z,7Z,10Z,13Z,16Z)); catalyst: Phosphatidate cytidylyltransferase 2 (CDS2)
4. CDP-DG(18:0/22:5(4Z,7Z,10Z,13Z,16Z)) + Glycerol 3-phosphate => PGP(18:0/22:5(4Z,7Z,10Z,13Z,16Z)) + Cytidine monophosphate; catalyst: CDP-diacylglycerol--glycerol-3-phosphate 3-phosphatidyltransferase, mitochondrial (PGS1)

Proteins:
Glycerol-3-phosphate dehydrogenase [NAD(+)], cytoplasmic (GPD1, P21695); 1-Acyl-sn-glycerol-3-phosphate acyltransferase epsilon (AGPAT5, Q9NUQ2); Phosphatidate cytidylyltransferase 2 (CDS2, O95674); CDP-diacylglycerol--glycerol-3-phosphate 3-phosphatidyltransferase, mitochondrial (PGS1, Q32NB8); Phosphatidylglycerophosphatase and protein-tyrosine phosphatase 1 (PTPMT1, Q8WUK0); Cardiolipin synthase (CRLS1, Q9UJA2); Glycerol-3-phosphate acyltransferase

Genes in the diagram:
GPAM

Metabolites:
CDP-DG(18:0/20:5(5Z,8Z,11Z,14Z,17Z)); CDP-DG(18:0/22:5(4Z,7Z,10Z,13Z,16Z)); Coenzyme A; Cytidine monophosphate; Cytidine triphosphate; Dihydroxyacetone phosphate; Glycerol 3-phosphate; Heptadecanoyl-CoA; Hydrogen Ion; LysoPA(18:0/0:0); NAD; NADH; Osbondoyl-CoA; PA(18:0/22:5(4Z,7Z,10Z,13Z,16Z)); PG(16:0/16:0); PGP(18:0/22:5(4Z,7Z,10Z,13Z,16Z)); Phosphate; Pyrophosphate; Water

Description:
Cardiolipin (CL) is an important component of the inner mitochondrial membrane where it constitutes about 20% of the total lipid composition. It is essential for the optimal function of numerous enzymes that are involved in mitochondrial energy metabolism (Wikipedia). Cardiolipin biosynthesis occurs mainly in the mitochondria, but there also exists an alternative synthesis route for CDP-diacylglycerol that takes place in the endoplasmic reticulum. This second route may supplement this pathway. All membrane-localized enzymes are coloured dark green in the image. First, dihydroxyacetone phosphate (or glycerone phosphate) from glycolysis is used by the cytosolic enzyme glycerol-3-phosphate dehydrogenase [NAD(+)] to synthesize sn-glycerol 3-phosphate. Second, the mitochondrial outer membrane enzyme glycerol-3-phosphate acyltransferase esterifies an acyl-group to the sn-1 position of sn-glycerol 3-phosphate to form 1-acyl-sn-glycerol 3-phosphate (lysophosphatidic acid or LPA). Third, the enzyme 1-acyl-sn-glycerol-3-phosphate acyltransferase converts LPA into phosphatidic acid (PA or 1,2-diacyl-sn-glycerol 3-phosphate) by esterifying an acyl-group to the sn-2 position of the glycerol backbone. PA is then transferred to the inner mitochondrial membrane to continue cardiolipin synthesis. Fourth, magnesium-dependent phosphatidate cytidylyltransferase catalyzes the conversion of PA into CDP-diacylglycerol. Fifth, CDP-diacylglycerol--glycerol-3-phosphate 3-phosphatidyltransferase synthesizes phosphatidylglycerophosphate (PGP). Sixth, phosphatidylglycerophosphatase and protein-tyrosine phosphatase dephosphorylates PGP to form phosphatidylglycerol (PG). Last, cardiolipin synthase catalyzes the synthesis of cardiolipin by transferring a phosphatidyl group from a second CDP-diacylglycerol to PG. It requires a divalent metal cation cofactor.

References:
PMID 16678169, PMID 21173190, PMID 22409430, PMID 18238778, PMID 16460752, PMID 24549054, PMID 7772607, PMID 14702039, PMID 17974005